Pathway: Alanine, aspartate and glutamate metabolism - Wolbachia endosymbiont of Litomosoides sigmodontis
KEGG pathway wel00250
Organism: Wolbachia endosymbiont of Litomosoides sigmodontis (Prokaryotes > Bacteria > Alphaproteobacteria > Wolbachia)
The steps and any description are KEGG's general ones. This genome's genes are matched to them by orthology.
Class: Metabolism > Amino acid metabolism

Reactions:
* L-Glutamate <=> Ammonia + 2-Oxoglutarate. L-Glutamate + NAD+ + H2O <=> 2-Oxoglutarate + Ammonia + NADH + H+ (R00243, EC 1.4.1.2). Catalysed by glutamate dehydrogenase: GOY07_02045.
* L-Glutamate => L-Glutamine. ATP + L-Glutamate + Ammonia <=> ADP + Orthophosphate + L-Glutamine (R00253, EC 6.3.1.2). Catalysed by glutamine synthetase: GOY07_01520.
* L-Glutamine => Ammonia + L-Glutamate. L-Glutamine + H2O <=> L-Glutamate + Ammonia (R00256, EC 3.5.1.2, 6.3.5.5). Catalysed by carbamoyl-phosphate synthase large subunit: carB (GOY07_01755); carbamoyl-phosphate synthase small subunit: carA (GOY07_02710); phosphoribosylformylglycinamidine synthase subunit PurQ / glutaminase: GOY07_00225.
* L-Glutamine => Carbamoyl phosphate. 2 ATP + L-Glutamine + HCO3- + H2O <=> 2 ADP + Orthophosphate + L-Glutamate + Carbamoyl phosphate (R00575, EC 6.3.5.5). Catalysed by carbamoyl-phosphate synthase large subunit: carB; carbamoyl-phosphate synthase small subunit: carA.
* L-Glutamine => D-Glucosamine 6-phosphate. L-Glutamine + D-Fructose 6-phosphate <=> L-Glutamate + D-Glucosamine 6-phosphate (R00768, EC 2.6.1.16). Catalysed by glutamine---fructose-6-phosphate transaminase (isomerizing): glmS (GOY07_03090).
* L-Glutamine => 5-Phosphoribosylamine. 5-Phosphoribosylamine + Diphosphate + L-Glutamate <=> L-Glutamine + 5-Phospho-alpha-D-ribose 1-diphosphate + H2O (R01072, EC 2.4.2.14). Catalysed by amidophosphoribosyltransferase: GOY07_00090.
* (S)-1-Pyrroline-5-carboxylate <=> L-Glutamate. (S)-1-Pyrroline-5-carboxylate + NAD+ + 2 H2O <=> L-Glutamate + NADH + H+ (R00707, EC 1.2.1.88). Catalysed by RHH-type transcriptional regulator, proline utilization regulon repressor / proline dehydrogenase / delta 1-pyrroline-5-carboxylate dehydrogenase: putA (GOY07_02310).
* (S)-1-Pyrroline-5-carboxylate <=> L-Glutamate. (S)-1-Pyrroline-5-carboxylate + NADP+ + 2 H2O <=> L-Glutamate + NADPH + H+ (R00708, EC 1.2.1.88). Catalysed by RHH-type transcriptional regulator, proline utilization regulon repressor / proline dehydrogenase / delta 1-pyrroline-5-carboxylate dehydrogenase: putA.
* L-Aspartate <=> Oxaloacetate. L-Aspartate + 2-Oxoglutarate <=> Oxaloacetate + L-Glutamate (R00355, EC 2.6.1.1). Catalysed by aspartate aminotransferase: GOY07_00015.
* L-Aspartate => N6-(1,2-Dicarboxyethyl)-AMP. GTP + IMP + L-Aspartate <=> GDP + Orthophosphate + N6-(1,2-Dicarboxyethyl)-AMP (R01135, EC 6.3.4.4). Catalysed by adenylosuccinate synthase: GOY07_01515.
* N6-(1,2-Dicarboxyethyl)-AMP => Fumarate. N6-(1,2-Dicarboxyethyl)-AMP <=> Fumarate + AMP (R01083, EC 4.3.2.2). Catalysed by adenylosuccinate lyase: GOY07_02080.
* L-Aspartate => N-Carbamoyl-L-aspartate. Carbamoyl phosphate + L-Aspartate <=> Orthophosphate + N-Carbamoyl-L-aspartate (R01397, EC 2.1.3.2). Catalysed by aspartate carbamoyltransferase catalytic subunit: GOY07_00705.
